One subsystem of 2702.191 (emmamglass/bacterialvaginosis_interactions), a genome-scale metabolic model of Gardnerella vaginalis: 33 reactions and 6 genes.
The model file names no subsystems; reactions are grouped by the subsystem or pathway that their identifiers have in BiGG, VMH, KEGG or MetaCyc, so a group may be only a fragment of its pathway.
Gene identifiers with a prefix, such as gvg:HMPREF0421_20805, appear to be sequence matches in KEGG and can belong to other species.

1. Acyl-Coenzyme A Ligase, EC 6.2.1.3
   Palmitate + ATP + CoA → Palmitoyl-CoA + PPi + AMP + H+  (cytosol)
   Genes: gvg:HMPREF0421_20805 or gvg:HMPREF0421_20952 or gvh:HMPREF9231_0834

2. 3-Oxo-Dodecanoyl-[Acyl-Carrier Protein] Reductase, EC 1.1.1.100, 2.3.1.85, 2.3.1.86
   D-3-Hydroxydodecanoyl-[acp] + NADP ⇌ 3-oxododecanoyl-acp + NADPH  (cytosol)
   Genes: gvg:HMPREF0421_21228 or gvh:HMPREF9231_0565

3. 3-oxo-dodecanoyl-[acyl-carrier protein] synthase, EC 2.3.1.179, 2.3.1.180, 2.3.1.41
   Decanoyl-ACP + Malonyl-acyl-carrierprotein- ⇌ CO2 + 3-oxododecanoyl-acp + ACP  (cytosol)
   Genes: gvg:HMPREF0421_21228

4. 3-oxoacyl-[acyl-carrier-protein] synthase, EC 2.3.1.179, 2.3.1.180, 2.3.1.41
   Myristoyl-ACP + Malonyl-acyl-carrierprotein- ⇌ 3-oxohexadecanoyl-acp + CO2 + ACP  (cytosol)
   Genes: gvg:HMPREF0421_21228

5. (3R)-3-Hydroxypalmitoyl-[acyl-carrier-protein]:NADP+ oxidoreductase, EC 1.1.1.100, 2.3.1.85, 2.3.1.86
   R-3-hydroxypalmitoyl-acyl-carrierprotein- + NADP + 2 H+ ⇌ NADPH + 3-oxohexadecanoyl-acp  (cytosol)
   Genes: gvg:HMPREF0421_21228 or gvh:HMPREF9231_0565

6. Acetoacetyl-[Acyl-Carrier Protein] Synthase, EC 2.3.1.179, 2.3.1.180, 2.3.1.41
   Acetyl-ACP + Malonyl-acyl-carrierprotein- ⇌ Acetoacetyl-ACP + CO2 + ACP  (cytosol)
   Genes: gvg:HMPREF0421_21228

7. (3R)-3-Hydroxybutanoyl-[acyl-carrier protein]:NADP+ oxidoreductase, EC 1.1.1.100, 2.3.1.85, 2.3.1.86
   (R)-3-Hydroxybutanoyl-[acyl-carrier protein] + NADP ⇌ NADPH + Acetoacetyl-ACP  (cytosol)
   Genes: gvg:HMPREF0421_21228 or gvh:HMPREF9231_0565

8. 3-Oxoacyl-[Acyl-Carrier-Protein] Synthase Homolog, EC 2.3.1.-, 2.3.1.179, 2.3.1.41
   hexadecanoyl-acp + H+ + Malonyl-acyl-carrierprotein- ⇌ 3-Oxostearoyl-[acp] + CO2 + ACP  (cytosol)
   Genes: gvg:HMPREF0421_21228

9. Beta-Ketoacyl-Acp Synthetase, EC 2.3.1.179, 2.3.1.180, 2.3.1.41
   Dodecanoyl-ACP + Malonyl-acyl-carrierprotein- ⇌ CO2 + 3-oxotetradecanoyl-acp + ACP  (cytosol)
   Genes: gvg:HMPREF0421_21228

10. 3-Oxo-Meristoyl-[Acyl-Carrier Protein] Reductase, EC 1.1.1.100, 2.3.1.85, 2.3.1.86
   HMA + NADP ⇌ 3-oxotetradecanoyl-acp + NADPH  (cytosol)
   Genes: gvg:HMPREF0421_21228 or gvh:HMPREF9231_0565

11. FabD, EC 2.3.1.39, 2.3.1.85, 2.3.1.86
   Malonyl-CoA + H+ + ACP ⇌ CoA + Malonyl-acyl-carrierprotein-  (cytosol)
   Genes: gvg:HMPREF0421_21228

12. 3-oxo-decanoyl-[acyl-carrier protein] synthase, EC 2.3.1.179, 2.3.1.180, 2.3.1.41
   Octanoyl-ACP + Malonyl-acyl-carrierprotein- ⇌ 3-oxodecanoyl-acp + CO2 + ACP  (cytosol)
   Genes: gvg:HMPREF0421_21228

13. (3R)-3-Hydroxydecanoyl-[acyl-carrier-protein]:NADP+ oxidoreductase, EC 1.1.1.100, 2.3.1.85, 2.3.1.86
   (R)-3-Hydroxydecanoyl-[acyl-carrier protein] + NADP ⇌ NADPH + H+ + 3-oxodecanoyl-acp  (cytosol)
   Genes: gvg:HMPREF0421_21228 or gvh:HMPREF9231_0565

14. 3-oxoacyl-[acyl-carrier-protein] synthase III, beta-ketoacyl-ACP synthase III / 3-ketoacyl-acyl carrier protein synthase III (KAS III), EC 2.3.1.179, 2.3.1.180, 2.3.1.38
   Acetyl-CoA + ACP ⇌ CoA + Acetyl-ACP  (cytosol)
   Genes: gvg:HMPREF0421_21228

15. 3-oxo-hexanoyl-[acyl-carrier protein] synthase, EC 2.3.1.179, 2.3.1.180, 2.3.1.41
   Butyryl-ACP + Malonyl-acyl-carrierprotein- ⇌ 3-Oxohexanoyl-[acp] + CO2 + ACP  (cytosol)
   Genes: gvg:HMPREF0421_21228

16. 3-Hydroxyhexanoyl-[Acyl-Carrier Protein] Reductase, EC 1.1.1.100, 2.3.1.85, 2.3.1.86
   NADP + D-3-Hydroxyhexanoyl-[acp] ⇌ NADPH + 3-Oxohexanoyl-[acp]  (cytosol)
   Genes: gvg:HMPREF0421_21228 or gvh:HMPREF9231_0565

17. 3-oxo-octanoyl-[acyl-carrier protein] synthase, EC 2.3.1.179, 2.3.1.180, 2.3.1.41
   H+ + Hexanoyl-ACP + Malonyl-acyl-carrierprotein- ⇌ CO2 + 3-oxooctanoyl-acp + ACP  (cytosol)
   Genes: gvg:HMPREF0421_21228

18. (3R)-3-Hydroxyoctanoyl-[acyl-carrier-protein]:NADP+ oxidoreductase, EC 1.1.1.100, 2.3.1.85, 2.3.1.86
   (R)-3-Hydroxyoctanoyl-[acyl-carrier protein] + NADP ⇌ 3-oxooctanoyl-acp + NADPH + H+  (cytosol)
   Genes: gvg:HMPREF0421_21228 or gvh:HMPREF9231_0565

19. Trans Dodec-2-Enoyl-[Acp] Reductase, EC 1.3.1.9, 2.3.1.86
   Dodecanoyl-ACP + NAD ⇌ (2E)-Dodecenoyl-[acp] + NADH + 2 H+  (cytosol)
   Genes: gvg:HMPREF0421_21228

20. Fatty-Acid Synthase, EC 2.3.1.85, 2.3.1.86, 4.2.1.58
   D-3-Hydroxydodecanoyl-[acp] ⇌ H2O + (2E)-Dodecenoyl-[acp]  (cytosol)
   Genes: gvg:HMPREF0421_21228

21. 2enoyl-acp reductase (c10:0), EC 1.3.1.9, 2.3.1.86
   Decanoyl-ACP + NAD ⇌ (2E)-Decenoyl-[acp] + NADH + 2 H+  (cytosol)
   Genes: gvg:HMPREF0421_21228

22. Fatty-Acid Synthase, EC 2.3.1.85, 2.3.1.86, 4.2.1.58
   (R)-3-Hydroxydecanoyl-[acyl-carrier protein] ⇌ H2O + H+ + (2E)-Decenoyl-[acp]  (cytosol)
   Genes: gvg:HMPREF0421_21228

23. Fatty-Acid Synthase, EC 2.3.1.85, 2.3.1.86, 4.2.1.58
   (R)-3-Hydroxyoctanoyl-[acyl-carrier protein] ⇌ (2E)-Octenoyl-[acp] + H2O  (cytosol)
   Genes: gvg:HMPREF0421_21228

24. Trans Oct-2-Enoyl-[Acp] Reductase, EC 1.3.1.9, 2.3.1.86
   Octanoyl-ACP + NAD ⇌ NADH + H+ + (2E)-Octenoyl-[acp]  (cytosol)
   Genes: gvg:HMPREF0421_21228

25. Fatty-Acid Synthase, EC 2.3.1.85, 2.3.1.86, 4.2.1.59
   HMA ⇌ (2E)-Tetradecenoyl-[acp] + H2O  (cytosol)
   Genes: gvg:HMPREF0421_21228

26. C-acyltransferase(decarboxylating, oxoacyl- and enoyl-reducing), EC 1.3.1.9, 2.3.1.86
   NAD + Myristoyl-ACP ⇌ NADH + 2 H+ + (2E)-Tetradecenoyl-[acp]  (cytosol)
   Genes: gvg:HMPREF0421_21228

27. 2enoyl-acp reductase (c16:0), EC 1.3.1.9, 2.3.1.86
   NAD + hexadecanoyl-acp ⇌ (2E)-Hexadecenoyl-[acp] + NADH + H+  (cytosol)
   Genes: gvg:HMPREF0421_21228

28. Fatty-Acid Synthase, EC 2.3.1.85, 2.3.1.86, 4.2.1.61
   2 H+ + R-3-hydroxypalmitoyl-acyl-carrierprotein- ⇌ H2O + (2E)-Hexadecenoyl-[acp]  (cytosol)
   Genes: gvg:HMPREF0421_21228

29. Trans Hex-2-Enoyl-[Acp]-Reductase, EC 1.3.1.9, 2.3.1.86
   Hexanoyl-ACP + NAD ⇌ (2E)-Hexenoyl-[acp] + NADH + H+  (cytosol)
   Genes: gvg:HMPREF0421_21228

30. Fatty-Acid Synthase, EC 2.3.1.85, 2.3.1.86, 4.2.1.58
   D-3-Hydroxyhexanoyl-[acp] ⇌ H2O + (2E)-Hexenoyl-[acp]  (cytosol)
   Genes: gvg:HMPREF0421_21228

31. 2enoyl-acp reductase (c4:0), EC 1.3.1.9, 2.3.1.86
   Butyryl-ACP + NAD ⇌ But-2-enoyl-[acyl-carrier protein] + NADH + 2 H+  (cytosol)
   Genes: gvg:HMPREF0421_21228

32. Crotonoyl-[Acyl-Carrier-Protein] Hydratase, EC 4.2.1.58
   (R)-3-Hydroxybutanoyl-[acyl-carrier protein] ⇌ H2O + But-2-enoyl-[acyl-carrier protein]  (cytosol)
   Genes: gvg:HMPREF0421_21228

33. ACCOACr, EC 6.4.1.2
   ATP + Acetyl-CoA + H2CO3 → ADP + Phosphate + H+ + Malonyl-CoA  (cytosol)
   Genes: gvg:HMPREF0421_21230

Genes: gvg:HMPREF0421_20805, gvg:HMPREF0421_20952, gvh:HMPREF9231_0834, gvg:HMPREF0421_21228, gvh:HMPREF9231_0565, gvg:HMPREF0421_21230

Subsystem: Fatty acid biosynthesis